One subsystem of iJL208 with inactive CHTNDAe (jclachance/iJL208), a genome-scale metabolic model of an organism or community that the file does not name: 3 reactions.

Boundary reactions, cytosol, leaves the system: L-Alanine.

Boundary reactions, cytosol, both ways: Glycine.

Boundary reactions, extracellular space, leaves the system: Acetate.

Subsystem: Intracellular demand